One subsystem of AGORA2 Blautia torques ERR1204037, a genome-scale metabolic model of Blautia torques ERR1204037, version 2.01: 20 reactions and 13 genes.

1. 4-amino-4-deoxychorismate synthase, EC 2.6.1.85
   chorismate + L-glutamine => 4-amino-4-deoxychorismate + L-glutamate  (cytosol)
   Genes: ERR1204037.contigs.RAST.CDS.310
   MetaNetX MNXR30623

2. dihydrofolate synthase, EC 6.3.2.12
   ATP + Dihydropteroate + L-glutamate => ADP + 7,8-Dihydrofolate + H+ + phosphate  (cytosol)
   Genes: (ERR1204037.contigs.RAST.CDS.436 or ERR1204037.contigs.RAST.CDS.734) and (ERR1204037.contigs.RAST.CDS.734 or ERR1204037.contigs.RAST.CDS.436)
   MetaNetX MNXR32670

3. dihydrofolate reductase, EC 1.5.1.3
   7,8-Dihydrofolate + NADP+ <=> Folate + NADPH  (cytosol)
   Genes: ERR1204037.contigs.RAST.CDS.227
   MetaNetX MNXR2269

4. Dihydrofolate Reductase, EC 1.5.1.3
   7,8-Dihydrofolate + H+ + NADPH <=> NADP+ + 5,6,7,8-Tetrahydrofolate  (cytosol)
   Genes: ERR1204037.contigs.RAST.CDS.227
   Rhea 15012; KEGG R00939; MetaNetX MNXR97401

5. TetrahydrofolateL-glutamate gamma-ligase (ADP-forming), EC 6.3.2.17
   ATP + L-glutamate + 5,6,7,8-Tetrahydrofolate => ADP + H+ + phosphate + Tetrahydrofolyl-[Glu](2)  (cytosol)
   Genes: (ERR1204037.contigs.RAST.CDS.734 or ERR1204037.contigs.RAST.CDS.436) and (ERR1204037.contigs.RAST.CDS.734 or ERR1204037.contigs.RAST.CDS.436)
   MetaNetX MNXR82872

6. Formate-Tetrahydrofolate Ligase, EC 6.3.2.17
   ATP + Formate + 5,6,7,8-Tetrahydrofolate => 10-Formyltetrahydrofolate + ADP + phosphate  (cytosol)
   Genes: ERR1204037.contigs.RAST.CDS.1865
   MetaNetX MNXR2319

7. Folylpolyglutamate Synthetase (10Fthf), EC 6.3.2.17
   10-Formyltetrahydrofolate + ATP + 4 L-glutamate => 10-formyltetrahydrofolate-[Glu](5) + ADP + 3 H2O + H+ + phosphate  (cytosol)
   Genes: (ERR1204037.contigs.RAST.CDS.436 or ERR1204037.contigs.RAST.CDS.734) and (ERR1204037.contigs.RAST.CDS.436 or ERR1204037.contigs.RAST.CDS.734)
   MetaNetX MNXR81305

8. Methenyltetrahydrofolate Cyclohydrolase, EC 3.5.4.9
   H2O + 5,10-Methenyltetrahydrofolate <=> 10-Formyltetrahydrofolate + H+  (cytosol)
   Genes: ERR1204037.contigs.RAST.CDS.1865 or (ERR1204037.contigs.RAST.CDS.1866 and ERR1204037.contigs.RAST.CDS.1866)
   Rhea 23703; KEGG R01655; MetaNetX MNXR101748

9. alkaline phosphatase (Dihydroneopterin), EC 3.1.3.1
   7,8-dihydroneopterin 3-triphosphate(4-) + 3 H2O => Dihydroneopterin + 2 H+ + 3 phosphate  (cytosol)
   Genes: ERR1204037.contigs.RAST.CDS.434
   MetaNetX MNXR603

10. Meso-diaminopimelate D-dehydrogenase, EC 1.4.1.16
   meso-2,6-Diaminoheptanedioate + H2O + NADP+ <=> H+ + L-2-Amino-6-oxopimelate + NADPH + Ammonium  (cytosol)
   Genes: ERR1204037.contigs.RAST.CDS.864
   MetaNetX MNXR93769

11. dihydropteroate synthase, EC 2.5.1.15
   2-Amino-4-hydroxy-6-hydroxymethyl-7,8-dihydropteridine + 4-Aminobenzoate => Dihydropteroate + H2O  (cytosol)
   Genes: ERR1204037.contigs.RAST.CDS.433
   MetaNetX MNXR1587

12. 5-Formethyltetrahydrofolate Cyclo-Ligase, EC 6.3.3.2
   5-formyltetrahydrofolate(2-) + ATP => ADP + 5,10-Methenyltetrahydrofolate + phosphate  (cytosol)
   Genes: ERR1204037.contigs.RAST.CDS.1105
   Rhea 10491; KEGG R02301; MetaNetX MNXR99668

13. Methylenetetrahydrofolate Dehydrogenase (NADP), EC 1.5.1.5
   5,10-Methylenetetrahydrofolate + NADP+ <=> 5,10-Methenyltetrahydrofolate + NADPH  (cytosol)
   Genes: ERR1204037.contigs.RAST.CDS.1866 and ERR1204037.contigs.RAST.CDS.1866
   Rhea 22815; KEGG R01220; MetaNetX MNXR101749

14. 2-amino-4-hydroxy-6-hydroxymethyldihydropteridine diphosphokinase, EC 2.7.6.3
   2-Amino-4-hydroxy-6-hydroxymethyl-7,8-dihydropteridine + ATP => 2-Amino-4-hydroxy-6-hydroxymethyl-7,8-dihydropteridine diphosphate + AMP + H+  (cytosol)
   Genes: ERR1204037.contigs.RAST.CDS.432
   MetaNetX MNXR55638

15. dihydropteroate synthase, EC 2.5.1.15
   2-Amino-4-hydroxy-6-hydroxymethyl-7,8-dihydropteridine diphosphate + 4-Aminobenzoate => Dihydropteroate + Diphosphate  (cytosol)
   Genes: ERR1204037.contigs.RAST.CDS.433
   MetaNetX MNXR69004

16. methylenetetrahydrofolate reductase NADPH2, EC 1.5.1.20
   5-Methyltetrahydrofolate + NADP+ <=> 2 H+ + 5,10-Methylenetetrahydrofolate + NADPH  (cytosol)
   Genes: ERR1204037.contigs.RAST.CDS.2632
   MetaNetX MNXR3645

17. GTP 7, 8-8, 9-Dihydrolase, EC 3.5.4.16
   GTP + H2O => Formamidopyrimidine nucleoside triphosphate  (cytosol)
   Genes: ERR1204037.contigs.RAST.CDS.435
   MetaNetX MNXR2834

18. Formamidopyrimidine Nucleoside Triphosphate 7, 8-8, 9-Dihydrolase, EC 3.5.4.16
   Formamidopyrimidine nucleoside triphosphate + H2O => 2,5-Diaminopyrimidine nucleoside triphosphate + Formate + H+  (cytosol)
   Genes: ERR1204037.contigs.RAST.CDS.435
   MetaNetX MNXR85297

19. GTP 7, 8-8, 9-Dihydrolase, EC 3.5.4.16
   2,5-Diaminopyrimidine nucleoside triphosphate => 2,5-Diamino-6-(5-triphosphoryl-3,4-trihydroxy-2-oxopentyl)- amino-4-oxopyrimidine  (cytosol)
   Genes: ERR1204037.contigs.RAST.CDS.435
   MetaNetX MNXR74388

20. 2-Amino-4-Hydroxy-6- (Erythro-1, 2, 3-Trihydroxypropyl) Dihydropteridine Triphosphate 7, 8-8, 9-Dihydrolase, EC 3.5.4.16
   7,8-dihydroneopterin 3-triphosphate(4-) + H2O => 2,5-Diamino-6-(5-triphosphoryl-3,4-trihydroxy-2-oxopentyl)- amino-4-oxopyrimidine  (cytosol)
   Genes: ERR1204037.contigs.RAST.CDS.435
   MetaNetX MNXR74304

Genes: ERR1204037.contigs.RAST.CDS.310, ERR1204037.contigs.RAST.CDS.434, ERR1204037.contigs.RAST.CDS.864, ERR1204037.contigs.RAST.CDS.227, ERR1204037.contigs.RAST.CDS.436, ERR1204037.contigs.RAST.CDS.734, ERR1204037.contigs.RAST.CDS.433, ERR1204037.contigs.RAST.CDS.1105, ERR1204037.contigs.RAST.CDS.1865, ERR1204037.contigs.RAST.CDS.432, ERR1204037.contigs.RAST.CDS.2632, ERR1204037.contigs.RAST.CDS.1866, ERR1204037.contigs.RAST.CDS.435

Subsystem: Folate metabolism